# Cardiolipin Biosynthesis CL(10:0/i-20:0/23:0/24:0) (SMP0256705)

Organism: Mus musculus
Category: Metabolite Pathway / Metabolic

## Summary
Cardiolipin (CL) is an important component of the inner mitochondrial membrane where it constitutes about 20% of the total lipid composition. It is essential for the optimal function of numerous enzymes that are involved in mitochondrial energy metabolism (Wikipedia). Cardiolipin biosynthesis occurs mainly in the mitochondria, but there also exists an alternative synthesis route for CDP-diacylglycerol that takes place in the endoplasmic reticulum. This second route may supplement this pathway. All membrane-localized enzymes are coloured dark green in the image. First, dihydroxyacetone phosphate (or glycerone phosphate) from glycolysis is used by the cytosolic enzyme glycerol-3-phosphate dehydrogenase [NAD(+)] to synthesize sn-glycerol 3-phosphate. Second, the mitochondrial outer membrane enzyme glycerol-3-phosphate acyltransferase esterifies an acyl-group to the sn-1 position of sn-glycerol 3-phosphate to form 1-acyl-sn-glycerol 3-phosphate (lysophosphatidic acid or LPA). Third, the enzyme 1-acyl-sn-glycerol-3-phosphate acyltransferase converts LPA into phosphatidic acid (PA or 1,2-diacyl-sn-glycerol 3-phosphate) by esterifying an acyl-group to the sn-2 position of the glycerol backbone. PA is then transferred to the inner mitochondrial membrane to continue cardiolipin synthesis. Fourth, magnesium-dependent phosphatidate cytidylyltransferase catalyzes the conversion of PA into CDP-diacylglycerol. Fifth, CDP-diacylglycerol--glycerol-3-phosphate 3-phosphatidyltransferase synthesizes phosphatidylglycerophosphate (PGP). Sixth, phosphatidylglycerophosphatase and protein-tyrosine phosphatase dephosphorylates PGP to form phosphatidylglycerol (PG). Last, cardiolipin synthase catalyzes the synthesis of cardiolipin by transferring a phosphatidyl group from a second CDP-diacylglycerol to PG. It requires a divalent metal cation cofactor.

## Reactions among these elements
1. Dihydroxyacetone phosphate + NADH => Glycerol 3-phosphate + NAD; catalysed by Glycerol-3-phosphate dehydrogenase [NAD(+)], cytoplasmic (Gpd1)
2. Decanoyl-CoA + Glycerol 3-phosphate => Coenzyme A + LysoPA(10:0/0:0); catalysed by Glycerol-3-phosphate acyltransferase (Gpam), glycerol-3-phosphate acyltransferase
3. LysoPA(10:0/0:0) + Isoeicosanoyl-CoA => Coenzyme A + PA(10:0/i-20:0); catalysed by 1-Acyl-sn-glycerol-3-phosphate acyltransferase epsilon

## Proteins
Glycerol-3-phosphate dehydrogenase [NAD(+)], cytoplasmic (Gpd1, P13707); 1-Acyl-sn-glycerol-3-phosphate acyltransferase epsilon (Agpat5, Q9D1E8); Phosphatidate cytidylyltransferase 2 (Cds2, Q99L43); CDP-diacylglycerol--glycerol-3-phosphate 3-phosphatidyltransferase, mitochondrial (Pgs1, Q8BHF7); Phosphatidylglycerophosphatase and protein-tyrosine phosphatase 1 (Ptpmt1, Q66GT5)

## Metabolites
Cytidine monophosphate; Cytidine triphosphate; Decanoyl-CoA; Dihydroxyacetone phosphate; Glycerol 3-phosphate; Isoeicosanoyl-CoA; LysoPA(10:0/0:0); NAD; NADH; PA(10:0/i-20:0); PG(16:0/16:0)

## References
PMID 3027100, PMID 3755721, PMID 3015943, PMID 1721057, PMID 16682971, PMID 16141072